One subsystem of AGORA 1.03 Lactobacillus pentosus KCA1, a genome-scale metabolic model of Lactobacillus pentosus KCA1: 15 reactions and 17 genes.

1. Fucokinase, EC 2.7.1.52
   ATP + L-fucose → ADP + L-Fucose 1-phosphate + H+  (cytosol)
   Genes: g.24585.CDS.1369

2. mannitol-1-phosphate 5-dehydrogenase, EC 1.1.1.17
   D-Mannitol 1-phosphate + NAD+ ⇌ D-Fructose 6-phosphate + H+ + NADH  (cytosol)
   Genes: g.24585.CDS.1849 or g.24585.CDS.1849

3. D-Fructose-6-phosphate D-erythrose-4-phosphate-lyase
   D-Fructose 6-phosphate + phosphate → Acetyl phosphate + D-Erythrose 4-phosphate + H2O  (cytosol)
   Genes: g.24585.CDS.3069 or g.24585.CDS.2197

4. Mannose-6-Phosphate Isomerase, EC 5.3.1.8
   D-Mannose 6-phosphate ⇌ D-Fructose 6-phosphate  (cytosol)
   Genes: g.24585.CDS.1753

5. sorbitol-6-phosphate dehydrogenase, EC 1.1.1.140
   NAD+ + D-Sorbitol 6-phosphate ⇌ D-Fructose 6-phosphate + H+ + NADH  (cytosol)
   Genes: g.24585.CDS.3065 or g.24585.CDS.3065

6. UTP:D-Fructose-6-Phosphate 1-Phosphotransferase
   D-Fructose 6-phosphate + UTP → D-Fructose 1,6-bisphosphate + H+ + UDP  (cytosol)
   Genes: g.24585.CDS.731 or g.24585.CDS.311

7. Phosphomannomutase, EC 5.4.2.8
   D-Mannose 1-phosphate ⇌ D-Mannose 6-phosphate  (cytosol)
   Genes: g.24585.CDS.267

8. L-rhamnose isomerase, EC 5.3.1.14
   L-Rhamnose ⇌ L-Rhamnulose  (cytosol)
   Genes: g.24585.CDS.2952 or g.24585.CDS.2952

9. rhamnulokinase, EC 2.7.1.5
   ATP + L-Rhamnulose → ADP + H+ + L-Rhamnulose 1-phosphate  (cytosol)
   Genes: g.24585.CDS.3086

10. Rhamnulose-1-phosphate aldolase, EC 4.1.2.19
   L-Rhamnulose 1-phosphate ⇌ Dihydroxyacetone phosphate + (S)-lactaldehyde  (cytosol)
   Genes: g.24585.CDS.2943 or (g.24585.CDS.2197 or g.24585.CDS.3069)

11. D-Fructose 1-Phosphate D-Glyceraldehyde-3-Phosphate-Lyase, EC 4.1.2.13
   D-Fructose 1-phosphate ⇌ Dihydroxyacetone phosphate + D-Glyceraldehyde  (cytosol)
   Genes: g.24585.CDS.2300

12. Triokinase, EC 2.7.1.28
   ATP + D-Glyceraldehyde → ADP + Glyceraldehyde 3-phosphate + H+  (cytosol)
   Genes: g.24585.CDS.2738

13. xylose isomerase, EC 5.3.1.5
   D-glucose ⇌ D-Fructose  (cytosol)
   Genes: g.24585.CDS.1870

14. Hexokinase (D-Fructose:ATP), EC 2.7.1.1, 2.7.1.4
   ATP + D-Fructose → ADP + D-Fructose 6-phosphate + H+  (cytosol)
   Genes: g.24585.CDS.1649

15. Ketohexokinase, EC 2.7.1.3
   ATP + D-Fructose → ADP + D-Fructose 1-phosphate + H+  (cytosol)
   Genes: g.24585.CDS.387

Subsystem: Fructose and mannose metabolism